A KEGG organism pathway
Organism: Schaalia sp. 19OD2882
Genes are placed on KEGG's reference pathway by orthology. The organism may not use every step.
Only part of this genome's gene assignments is listed here.

Reactions
- UDP-glucose <=> UDP-alpha-D-galactose (R00291, EC 5.1.3.2). Catalysed by UDP-glucose 4-epimerase: galE (I6B53_03935).

The pathway described above: Biosynthesis of nucleotide sugars - Schaalia sp. 19OD2882
KEGG pathway sacq01250
Class: Pathway map
